Arginine and proline metabolism in Homo sapiens
Subsystem of ASYN (opencobra/COBRA.papers), a genome-scale metabolic model of Homo sapiens. It holds 30 reactions and 31 genes.

1. Adenosylmethionine Decarboxylase, EC 4.1.1.50
   H+ + S-Adenosyl-L-Methionine => CO2 + S-Adenosylmethioninamine  (cytosol)
   Genes: AMD1
   Evidence: PMID 2460457

2. Arginine Decarboxylase, Mitochondrial, EC 4.1.1.19
   H+ + L-Arginine => CO2 + Agmatine  (mitochondrion)
   Genes: AZIN2
   Evidence: PMID 14752610

3. Agmatinase, Mitochondrial, EC 3.5.3.11
   H2O + Agmatine => Putrescine + Urea  (mitochondrion)
   Genes: AGMAT
   Evidence: PMID 11804860, 11914032, 15028567, 15465778

4. 5'-Methylthioadenosine Phosphorylase, EC 2.4.2.28
   Orthophosphate + 5-Methylthioadenosine => Adenine + 5-Methylthio-5-Deoxy-D-Ribose 1-Phosphate  (cytosol)
   Genes: MTAP
   Evidence: PMID 16000004, 2543672, 3091600

5. 5-Methylthioribose-1-Phosphate Isomerase, EC 5.3.1.23
   5-Methylthio-5-Deoxy-D-Ribose 1-Phosphate <=> 5-Methylthio-5-Deoxy-D-Ribulose 1-Phosphate  (cytosol)
   Evidence: PMID 2543672

6. 5-Methylthio-5-Deoxy-D-Ribulose 1-Phosphate Dehydratase, EC 4.2.1.109
   5-Methylthio-5-Deoxy-D-Ribulose 1-Phosphate => H2O + 2,3-Diketo-5-Methylthio-1-Phosphopentane  (cytosol)
   Evidence: PMID 2543672
   Note: JLR- Based on reaction given for B. subtilis (Sekowska A and A. Danchin paper(2002) )

7. Nitric Oxide Synthase (Intermediate Forming), EC 1.14.13.39
   Oxygen + H+ + NADPH + L-Arginine => H2O + NADP+ + N-(Omega)-Hydroxyarginine  (cytosol)
   Genes: NOS3 or NOS2P2 or NOS1 or NOS2 or NOS2 or NOS2P1
   Evidence: PMID 7545544, 7558036

8. Nitric Oxide Synthase (No Forming), EC 1.14.13.39
   Oxygen + NADPH + N-(Omega)-Hydroxyarginine => H2O + H+ + NADP+ + L-Citrulline + Nitric Oxide  (cytosol)
   Genes: NOS3 or NOS2P2 or NOS1 or NOS2 or NOS2 or NOS2P1
   Evidence: PMID 7545544, 7558036

9. Proline Dehydrogenase, Mitochondrial, EC 1.5.99.8
   FAD + L-Proline => H+ + FADH2 + 1-Pyrroline-5-Carboxylate  (mitochondrion)
   Genes: PRODH
   Evidence: PMID 10192398

10. Putrescine Acetyltransferase, EC 2.3.1.57
   Acetyl Coenzyme A + Putrescine => H+ + CoA + N-Acetylputrescine  (cytosol)
   Genes: SAT1 or SAT2
   Evidence: PMID 12803540

11. N-Acetylputrescine: Oxygen Oxireductase (Deaminating), EC 1.4.3.4
   H2O + Oxygen + N-Acetylputrescine => Hydrogen Peroxide + Ammonium + 4-Acetamidobutanal  (cytosol)
   Genes: MAOA or MAOB
   Evidence: PMID 4156831

12. N4-Acetylaminobutanal:NAD+ Oxidoreductase, EC 1.2.1.36
   H2O + NAD+ + 4-Acetamidobutanal => 2 H+ + NADH + 4-Acetamidobutanoate  (cytosol)
   Genes: ALDH1A2 or ALDH7A1 or ALDH1A1 or ALDH3A2 or ALDH1A2 or ALDH9A1 or ALDH1A2

13. Putrescine:Oxygen Oxidoreductase (Deaminating), EC 1.4.3.6
   H2O + Oxygen + Putrescine => Hydrogen Peroxide + Ammonium + 4-Aminobutanal  (cytosol)
   Genes: AOC1 or AOC2 or AOC3 or AOC2
   Evidence: PMID 9119395

14. L-Arginine, NADPH:Oxygen Oxidoreductase (Nitric-Oxide-Forming), EC 1.14.13.39
   2 Oxygen + 2 NADPH + L-Arginine => 2 H2O + 2 NADP+ + L-Citrulline + Nitric Oxide  (cytosol)
   Genes: NOS2 or NOS1 or NOS3
   Evidence: PMID 11125020, 7515853

15. Pyrroline-5-Carboxylate Reductase, EC 1.5.1.2
   2 H+ + NADPH + 1-Pyrroline-5-Carboxylate => NADP+ + L-Proline  (cytosol)
   Genes: PYCR2 or PYCR3 or PYCR1
   Evidence: PMID 11458019

16. L-Proline, 2-Oxoglutarate:Oxygen Oxidoreductase (4-Hydroxylating), EC 1.14.11.2
   Oxygen + 2-Oxoglutarate + L-Proline => CO2 + Succinate + Trans-4-Hydroxy-L-Proline  (cytosol)
   Genes: P4HA2 or P4HA1 or P4HA3
   KEGG R01252

17. Trans-4-Hydroxy-L-Proline:NADP+ 5-Oxidoreductase, EC 1.5.1.2
   NADP+ + Trans-4-Hydroxy-L-Proline <=> 2 H+ + NADPH + L-1-Pyrroline-3-Hydroxy-5-Carboxylate  (cytosol)
   Genes: PYCR2 or PYCR1
   Evidence: PMID 12514185, 3768405, 6250440, 675382

18. HMR 4782, EC 1.5.99.-
   Oxygen + H+ + Trans-4-Hydroxy-L-Proline => 2 H2O + L-1-Pyrroline-3-Hydroxy-5-Carboxylate  (cytosol)

19. Arginine Deiminase, EC 3.5.3.6
   H2O + L-Arginine => Ammonium + L-Citrulline  (cytosol)

20. L-Ornithine Carboxy-Lyase (Putrescine-Forming), EC 4.1.1.17
   H+ + Ornithine => Putrescine + CO2  (extracellular space)
   Genes: ODC1
   Evidence: PMID 10623504, 15670771, 6853503, 8608396
   KEGG R00670

21. L-Proline, 2-Oxoglutarate:Oxygen Oxidoreductase (4-Hydroxylating), EC 1.14.11.2
   Oxygen + 2-Oxoglutarate + L-Proline => CO2 + Succinate + Trans-4-Hydroxy-L-Proline  (mitochondrion)
   Genes: P4HA2 or P4HA1 or P4HA3
   KEGG R01252

22. Trans-4-Hydroxy-L-Proline:NAD+ 5-Oxidoreductase, EC 1.5.1.2
   NAD+ + Trans-4-Hydroxy-L-Proline <=> 2 H+ + NADH + L-1-Pyrroline-3-Hydroxy-5-Carboxylate  (mitochondrion)
   Genes: PYCR2 or PYCR1
   Evidence: PMID 12514185, 3768405, 6250440, 675382

23. L-1-Pyrroline-3-Hydroxy-5-Carboxylate Dehydrogenase, EC 1.5.1.12
   2 H2O + NAD+ + L-1-Pyrroline-3-Hydroxy-5-Carboxylate => H+ + NADH + Erythro-4-Hydroxy-L-Glutamate  (mitochondrion)
   Genes: ALDH4A1 or ALDH4A1
   Evidence: PMID 12660328, 15849464, 500817

24. L-Erythro-4-Hydroxyglutamate:2-Oxoglutarate Aminotransferase 2, Mitochondrial, EC 2.6.1.21
   Erythro-4-Hydroxy-L-Glutamate + Oxaloacetate => L-Aspartate + 4-Hydroxy-2-Oxoglutarate  (mitochondrion)
   Genes: GOT2
   Evidence: PMID 12660328, 15849464
   Note: NCD SAB oaa -> asp-L

25. 2-Dehydro-3-Deoxy-Phosphogluconate Aldolase, Mitochondrial, EC 4.1.2.14
   4-Hydroxy-2-Oxoglutarate <=> Pyruvate + Glyoxylate  (mitochondrion)
   Evidence: PMID 12660328, 14193832, 15849464, 9783918
   Note: IT rxn is done by 4.1.2.14 and 4.1.3.16 mitochondrial isozyme - NCD

26. L-Erythro-4-Hydroxyglutamate:2-Oxoglutarate Aminotransferase, Mitochondrial, EC 2.6.1.1
   2-Oxoglutarate + Erythro-4-Hydroxy-L-Glutamate => L-Glutamate + 4-Hydroxy-2-Oxoglutarate  (mitochondrion)
   Genes: GOT2
   Evidence: PMID 15849464

27. L-1-Pyrroline-3-Hydroxy-5-Carboxylate:NADP+ Oxidoreductase, EC 1.2.1.88
   2 H2O + NADP+ + L-1-Pyrroline-3-Hydroxy-5-Carboxylate <=> H+ + NADPH + Erythro-4-Hydroxy-L-Glutamate  (mitochondrion)
   Genes: ALDH4A1
   Evidence: PMID 1286669, 2211729

28. L-1-Pyrroline-3-Hydroxy-5-Carboxylate Spontaneous Conversion to L-4-Hydroxyglutamate Semialdehyde, Mitochondrial, EC 5.3.1.9
   H2O + H+ + L-1-Pyrroline-3-Hydroxy-5-Carboxylate <=> L-4-Hydroxyglutamic Semialdehyde  (mitochondrion)
   Evidence: PMID 12660328, 15849464
   Note: taken from KEGG map. No enzyme assigned, so assumed this is a non-enzymatic reaction. NCD

29. L-4-Hydroxyglutamate Semialdehyde Dehydrogenase, Mitochondrial, EC 1.2.1, 1.2.1.88
   H2O + NAD+ + L-4-Hydroxyglutamic Semialdehyde => 2 H+ + NADH + Erythro-4-Hydroxy-L-Glutamate  (mitochondrion)
   Genes: ALDH4A1 or ALDH4A1
   Evidence: PMID 15849464

30. Trans-4-Hydroxy-L-Proline:NADP+ 5-Oxidoreductase, EC 1.5.1.2
   NADP+ + Trans-4-Hydroxy-L-Proline => 2 H+ + NADPH + L-1-Pyrroline-3-Hydroxy-5-Carboxylate  (mitochondrion)
   Genes: PYCR2 or PYCR1
   Evidence: PMID 12514185, 3768405, 6250440, 675382

Genes: ALDH4A1, AMD1, AGMAT, MAOA, MAOB, AZIN2, GOT2, MTAP, ALDH1A2, ALDH7A1, ALDH1A1, ALDH3A2, ALDH9A1, NOS3, NOS2P2, NOS1, NOS2, NOS2P1, PRODH, SAT1, SAT2, AOC1, AOC2, AOC3, PYCR2, PYCR1, PYCR3, ODC1, P4HA2, P4HA1, P4HA3